O-Antigen nucleotide sugar biosynthesis - Clostridium sp. BNL1100
KEGG pathway clb00541
Organism: Clostridium sp. BNL1100 (Prokaryotes > Bacteria > Clostridia > Clostridium)
The steps and any description are KEGG's general ones. This genome's genes are matched to them by orthology.
Class: Metabolism > Glycan biosynthesis and metabolism

GDP-L-Fuc biosynthesis, GDP-Man => GDP-L-Fuc (module M01016, complete in this genome):
1) GDP-mannose => GDP-4-dehydro-6-deoxy-D-mannose. GDP-mannose <=> GDP-4-dehydro-6-deoxy-D-mannose + H2O (R00888, EC 4.2.1.47). Catalysed by GDPmannose 4,6-dehydratase: Clo1100_4055.
2) GDP-4-dehydro-6-deoxy-D-mannose => GDP-L-fucose. GDP-L-fucose + NADP+ <=> GDP-4-dehydro-6-deoxy-D-mannose + NADPH + H+ (R05692, EC 1.1.1.271). Catalysed by GDP-L-fucose synthase: Clo1100_4056.

UDP-GalNAcA biosynthesis, UDP-GlcNAc => UDP-GalNAcA (module M01036, partly present):
1) UDP-N-acetyl-alpha-D-glucosamine => UDP-N-acetyl-2-amino-2-deoxy-D-glucuronate. UDP-N-acetyl-alpha-D-glucosamine + 2 NAD+ + H2O <=> UDP-N-acetyl-2-amino-2-deoxy-D-glucuronate + 2 NADH + 2 H+ (R00421, EC 1.1.1.136). Catalysed by UDP-N-acetyl-D-glucosamine/UDP-N-acetyl-D-galactosamine dehydrogenase: Clo1100_2991.
2) UDP-N-acetyl-2-amino-2-deoxy-D-glucuronate <=> UDP-N-acetyl-D-galactosaminuronic acid. Reaction R08706. No gene is listed for this step.
3) From the substrate of step 1: UDP-N-acetyl-alpha-D-glucosamine => UDP-N-acetyl-D-galactosamine. Reaction R00418. No gene is listed for this step.
4) UDP-N-acetyl-D-galactosamine => UDP-N-acetyl-D-galactosaminuronic acid. UDP-N-acetyl-D-galactosamine + 2 NAD+ + H2O <=> UDP-N-acetyl-D-galactosaminuronic acid + 2 NADH + 2 H+ (R06894, EC 1.1.1.-). Catalysed by UDP-N-acetyl-D-glucosamine/UDP-N-acetyl-D-galactosamine dehydrogenase: Clo1100_2991.

Further reactions:
  dTDP-glucose => dTDP-4-oxo-6-deoxy-D-glucose. dTDP-glucose <=> dTDP-4-oxo-6-deoxy-D-glucose + H2O (R06513, EC 4.2.1.46). Catalysed by dTDP-glucose 4,6-dehydratase: Clo1100_3007.
  UDP-N-acetyl-D-mannosamine => UDP-N-acetyl-D-mannosaminouronate. UDP-N-acetyl-D-mannosamine + 2 NAD+ + H2O <=> UDP-N-acetyl-D-mannosaminouronate + 2 NADH + 2 H+ (R03317, EC 1.1.1.336). Catalysed by UDP-N-acetyl-D-mannosaminuronic acid dehydrogenase: Clo1100_3698.
  D-Mannose 1-phosphate <=> GDP-mannose. GTP + D-Mannose 1-phosphate <=> Diphosphate + GDP-mannose (R00885, EC 2.7.7.13). Catalysed by mannose-1-phosphate guanylyltransferase: Clo1100_4067; mannose-1-phosphate guanylyltransferase / mannose-6-phosphate isomerase: Clo1100_3233; mannose-1-phosphate guanylyltransferase / phosphomannomutase: Clo1100_0376, Clo1100_2281.
  N-Acetylneuraminate => N-Acetyl-D-mannosamine. N-Acetylneuraminate <=> N-Acetyl-D-mannosamine + Pyruvate (R01811, EC 4.1.3.3). Catalysed by N-acetylneuraminate lyase: Clo1100_3071.
  D-Glucose 1-phosphate <=> UDP-glucose. UTP + D-Glucose 1-phosphate <=> Diphosphate + UDP-glucose (R00289, EC 2.7.7.9). Catalysed by UTP--glucose-1-phosphate uridylyltransferase: Clo1100_4006.
  N-Acetyl-alpha-D-glucosamine 1-phosphate => UDP-N-acetyl-alpha-D-glucosamine. UTP + N-Acetyl-alpha-D-glucosamine 1-phosphate <=> Diphosphate + UDP-N-acetyl-alpha-D-glucosamine (R00416, EC 2.7.7.23). Catalysed by bifunctional UDP-N-acetylglucosamine pyrophosphorylase / glucosamine-1-phosphate N-acetyltransferase: Clo1100_3814.

Modules complete in this genome:
  GDP-L-Fuc biosynthesis, GDP-Man => GDP-L-Fuc (M01016)
